A KEGG organism pathway
Organism: Glaesserella parasuis SH03 (Prokaryotes > Bacteria > other Gammaproteobacteria > Glaesserella)
Genes are placed on KEGG's reference pathway by orthology. The organism may not use every step.

Genes:
* secD (JL26_01685): preprotein translocase subunit SecD [K03072]
* JL26_01680: preprotein translocase subunit SecF [K03074]
* JL26_10580: preprotein translocase subunit SecE [K03073]
* JL26_03725: preprotein translocase subunit SecG [K03075]
* secY (JL26_08165): preprotein translocase subunit SecY [K03076]
* yajC (JL26_01690): preprotein translocase subunit YajC [K03210]
* JL26_07095: membrane protein insertase [K03217]
* secA (JL26_04895): preprotein translocase subunit SecA [K03070; EC 7.4.2.8]
* JL26_10645: cell division protein FtsY [K03110]
* JL26_09420: preprotein translocase subunit SecB [K03071]
* JL26_09275: signal recognition particle [K03106; EC 3.6.5.4]
* tatA (JL26_07100): preprotein translocase subunit SecA [K03116]
* JL26_07105: preprotein translocase subunit TatB [K03117]
* JL26_07110: twin-arginine protein translocation system subunit TatC [K03118]

This pathway is Bacterial secretion system - Glaesserella parasuis SH03.
KEGG pathway hpas03070
Class: Environmental Information Processing > Membrane transport
